One subsystem of Path2Models BMID000000141024, a genome-scale metabolic model of Streptococcus pneumoniae (strain Taiwan19F-14): 47 reactions and 12 genes.
The model assigns no subsystems; reactions are grouped by the KEGG pathway of their KEGG reaction, so a group may be only a fragment of its pathway. Arrows are two-way because the pipeline did not curate directions.

reaction | equation | compartment | EC | gene rule | PMID
Hexadecanoyl-[acyl-carrier protein]:malonyl-CoA C-acyltransferase(decarboxylating, oxoacyl- and enoyl-reducing) | H(+) + NADH(2-) + trans-Hexadec-2-enoyl-[acp] <=> NAD(+) + palmitoyl-[acyl-carrier protein] | intracellular | 1.3.1.9, 2.3.1.86 | SPT_0456 | -
R07762 | CO(2) + 3-Oxostearoyl-[acp] + holo-[acyl-carrier protein] <=> carboxyacetyl-[acyl-carrier protein] + palmitoyl-[acyl-carrier protein] | intracellular | 2.3.1.179, 2.3.1.199, 2.3.1.41 | SPT_0459 | -
Oleoyl-[acyl-carrier protein] hydrolase | H2O + palmitoyl-[acyl-carrier protein] <=> H(+) + palmitate + holo-[acyl-carrier protein] | intracellular | 2.3.1.85, 3.1.2.14 | SPT_0866 | -
R08163 | stearate + holo-[acyl-carrier protein] <=> Octadecanoyl-[acyl-carrier protein] + H2O | intracellular | 3.1.2.14 | SPT_0866 | -
R07765 | H(+) + NADH(2-) + (2E)-Octadecenoyl-[acp] <=> Octadecanoyl-[acyl-carrier protein] + NAD(+) | intracellular | 1.3.1.93 | SPT_0456 | -
Tetradecanoyl-[acyl-carrier protein]:malonyl-CoA C-acyltransferase(decarboxylating, oxoacyl- and enoyl-reducing) | H(+) + NADH(2-) + trans-Tetradec-2-enoyl-[acp] <=> myristoyl-[acyl-carrier protein] + NAD(+) | intracellular | 1.3.1.9, 2.3.1.86 | SPT_0456 | -
R08159 | H2O + myristoyl-[acyl-carrier protein] <=> H(+) + myristate + holo-[acyl-carrier protein] | intracellular | 3.1.2.14 | SPT_0866 | -
Oleoyl-[acyl-carrier-protein] hydrolase | oleate + holo-[acyl-carrier protein] <=> Oleoyl-[acyl-carrier protein] + H2O | intracellular | 3.1.2.14 | SPT_0866 | -
Dodecanoyl-[acyl-carrier-protein] hydrolase | H2O + a dodecanoyl-[acp] <=> H(+) + laurate + holo-[acyl-carrier protein] | intracellular | 3.1.2.14, 3.1.2.21 | SPT_0866 | -
acetyl-CoA:[acyl-carrier-protein] S-acetyltransferase | CoA + acetyl-[acyl-carrier protein] <=> acetyl-CoA(4-) + holo-[acyl-carrier protein] | intracellular | 2.3.1.179, 2.3.1.180, 2.3.1.38, 2.3.1.41, 2.3.1.85, 2.3.1.86 | SPT_0454 | -
Acyl-[acyl-carrier-protein]:malonyl-[acyl-carrier-protein] C-acyltransferase (decarboxylating) | acetyl-[acyl-carrier protein] + carboxyacetyl-[acyl-carrier protein] <=> acetoacetyl-[acyl-carrier protein] + CO(2) + holo-[acyl-carrier protein] | intracellular | 2.3.1.179, 2.3.1.180, 2.3.1.41, 2.3.1.85, 2.3.1.86 | SPT_0454 or SPT_0459 | -
Tetradecanoyl-[acyl-carrier protein]:malonyl-[acyl-carrier-protein] C-acyltransferase (decarboxylating) | CO(2) + 3-oxopalmitoyl-[acyl-carrier protein] + holo-[acyl-carrier protein] <=> carboxyacetyl-[acyl-carrier protein] + myristoyl-[acyl-carrier protein] | intracellular | 2.3.1.179, 2.3.1.180, 2.3.1.41, 2.3.1.85, 2.3.1.86 | SPT_0459 | -
dodecanoyl-[acyl-carrier-protein]:malonyl-[acyl-carrier-protein] C-acyltransferase (decarboxylating) | CO(2) + 3-Oxotetradecanoyl-[acp] + holo-[acyl-carrier protein] <=> carboxyacetyl-[acyl-carrier protein] + a dodecanoyl-[acp] | intracellular | 2.3.1.179, 2.3.1.180, 2.3.1.41, 2.3.1.85, 2.3.1.86 | SPT_0459 | -
Dodecanoyl-[acyl-carrier protein]:malonyl-CoA C-acyltransferase(decarboxylating, oxoacyl- and enoyl-reducing) | H(+) + NADH(2-) + trans-Dodec-2-enoyl-[acp] <=> a dodecanoyl-[acp] + NAD(+) | intracellular | 1.3.1.9, 2.3.1.86 | SPT_0456 | -
Dodecanoyl-[acyl-carrier protein]: malonyl-CoA C-acyltransferase(decarboxylating, oxoacyl- and enoyl-reducing and thioester-hydrolysing) | H(+) + trans-Dodec-2-enoyl-[acp] + NADPH <=> NADP(+) + a dodecanoyl-[acp] | intracellular | 1.3.1.10, 2.3.1.85 | SPT_0456 | -
R07763 | H(+) + 3-Oxostearoyl-[acp] + NADPH <=> 3-Hydroxyoctadecanoyl-[acp] + NADP(+) | intracellular | 1.1.1.100 | SPT_0458 or SPT_1406 | -
R07764 | H2O + (2E)-Octadecenoyl-[acp] <=> 3-Hydroxyoctadecanoyl-[acp] | intracellular | 4.2.1.134 | SPT_0461 | -
(3R)-3-Hydroxypalmitoyl-[acyl-carrier-protein]:NADP+ oxidoreductase | H(+) + 3-oxopalmitoyl-[acyl-carrier protein] + NADPH <=> (3R)-3-Hydroxypalmitoyl-[acyl-carrier protein] + NADP(+) | intracellular | 1.1.1.100, 2.3.1.85, 2.3.1.86 | SPT_0458 or SPT_1406 | -
(3R)-3-Hydroxypalmitoyl-[acyl-carrier-protein] hydro-lyase | H2O + trans-Hexadec-2-enoyl-[acp] <=> (3R)-3-Hydroxypalmitoyl-[acyl-carrier protein] | intracellular | 2.3.1.85, 2.3.1.86, 4.2.1.59, 4.2.1.61 | SPT_0461 | -
(3R)-3-Hydroxytetradecanoyl-[acyl-carrier-protein]:NADP+ oxidoreductase | H(+) + 3-Oxotetradecanoyl-[acp] + NADPH <=> (3R)-3-Hydroxytetradecanoyl-[acyl-carrier protein] + NADP(+) | intracellular | 1.1.1.100, 2.3.1.85, 2.3.1.86 | SPT_0458 or SPT_1406 | -
(3R)-3-Hydroxypalmitoyl-[acyl-carrier-protein] hydro-lyase | H2O + trans-Tetradec-2-enoyl-[acp] <=> (3R)-3-Hydroxytetradecanoyl-[acyl-carrier protein] | intracellular | 2.3.1.85, 2.3.1.86, 4.2.1.59, 4.2.1.61 | SPT_0461 | -
(3R)-3-Hydroxydodecanoyl-[acyl-carrier-protein]:NADP+ oxidoreductase | H(+) + 3-Oxododecanoyl-[acp] + NADPH <=> (R)-3-Hydroxydodecanoyl-[acp] + NADP(+) | intracellular | 1.1.1.100, 2.3.1.85, 2.3.1.86 | SPT_0458 or SPT_1406 | -
(3R)-3-Hydroxybutanoyl-[acyl-carrier-protein] hydro-lyase | H2O + trans-Dodec-2-enoyl-[acp] <=> (R)-3-Hydroxydodecanoyl-[acp] | intracellular | 2.3.1.85, 2.3.1.86, 4.2.1.58, 4.2.1.59, 4.2.1.60, 4.2.1.61 | SPT_0461 | -
(3R)-3-Hydroxydecanoyl-[acyl-carrier-protein]:NADP+ oxidoreductase | H(+) + 3-Oxodecanoyl-[acp] + NADPH <=> (3R)-3-Hydroxydecanoyl-[acyl-carrier protein] + NADP(+) | intracellular | 1.1.1.100, 2.3.1.85, 2.3.1.86 | SPT_0458 or SPT_1406 | -
(3R)-3-Hydroxybutanoyl-[acyl-carrier-protein] hydro-lyase | H2O + trans-Dec-2-enoyl-[acp] <=> (3R)-3-Hydroxydecanoyl-[acyl-carrier protein] | intracellular | 2.3.1.85, 2.3.1.86, 4.2.1.58, 4.2.1.59, 4.2.1.60, 4.2.1.61 | SPT_0461 | -
(3R)-3-Hydroxyoctanoyl-[acyl-carrier-protein]:NADP+ oxidoreductase | H(+) + 3-Oxooctanoyl-[acp] + NADPH <=> (3R)-3-Hydroxyoctanoyl-[acyl-carrier protein] + NADP(+) | intracellular | 1.1.1.100, 2.3.1.85, 2.3.1.86 | SPT_0458 or SPT_1406 | -
(3R)-3-Hydroxybutanoyl-[acyl-carrier-protein] hydro-lyase | H2O + trans-Oct-2-enoyl-[acp] <=> (3R)-3-Hydroxyoctanoyl-[acyl-carrier protein] | intracellular | 2.3.1.85, 2.3.1.86, 4.2.1.58, 4.2.1.59, 4.2.1.61 | SPT_0461 | -
(3R)-3-Hydroxyhexanoyl-[acyl-carrier-protein]:NADP+ oxidoreductase | H(+) + 3-Oxohexanoyl-[acp] + NADPH <=> (R)-3-Hydroxyhexanoyl-[acp] + NADP(+) | intracellular | 1.1.1.100, 2.3.1.85, 2.3.1.86 | SPT_0458 or SPT_1406 | -
(3R)-3-Hydroxybutanoyl-[acyl-carrier-protein] hydro-lyase | H2O + trans-Hex-2-enoyl-[acp] <=> (R)-3-Hydroxyhexanoyl-[acp] | intracellular | 2.3.1.85, 2.3.1.86, 4.2.1.58, 4.2.1.59 | SPT_0461 | -
(3R)-3-Hydroxybutanoyl-[acyl-carrier protein]:NADP+ oxidoreductase | H(+) + acetoacetyl-[acyl-carrier protein] + NADPH <=> NADP(+) + (3R)-3-Hydroxybutanoyl-[acyl-carrier protein] | intracellular | 1.1.1.100, 2.3.1.85, 2.3.1.86 | SPT_0458 or SPT_1406 | -
(3R)-3-Hydroxybutanoyl-[acyl-carrier-protein] hydro-lyase | H2O + But-2-enoyl-[acyl-carrier protein] <=> (3R)-3-Hydroxybutanoyl-[acyl-carrier protein] | intracellular | 4.2.1.58, 4.2.1.59 | SPT_0461 | -
Hexadecanoyl-[acyl-carrier protein:malonyl-CoA C-acyltransferase(decarboxylating, oxoacyl- and enoyl-reducing and thioester-hydrolysing) | H(+) + trans-Hexadec-2-enoyl-[acp] + NADPH <=> NADP(+) + palmitoyl-[acyl-carrier protein] | intracellular | 1.3.1.10, 2.3.1.85 | SPT_0456 | -
Tetradecanoyl-[acyl-carrier protein]:malonyl-CoA C-acyltransferase(decarboxylating, oxoacyl- and enoyl-reducing and thioester-hydrolysing) | H(+) + trans-Tetradec-2-enoyl-[acp] + NADPH <=> NADP(+) + myristoyl-[acyl-carrier protein] | intracellular | 1.3.1.10, 2.3.1.85 | SPT_0456 | -
Decanoyl-[acyl-carrier protein]:malonyl-CoA C-acyltransferase(decarboxylating, oxoacyl- and enoyl-reducing and thioester-hydrolysing) | H(+) + trans-Dec-2-enoyl-[acp] + NADPH <=> decanoyl-[acyl-carrier protein] + NADP(+) | intracellular | 1.3.1.10, 2.3.1.85 | SPT_0456 | -
Decanoyl-[acyl-carrier protein]:malonyl-CoA C-acyltransferase(decarboxylating, oxoacyl- and enoyl-reducing) | H(+) + NADH(2-) + trans-Dec-2-enoyl-[acp] <=> decanoyl-[acyl-carrier protein] + NAD(+) | intracellular | 1.3.1.9, 2.3.1.86 | SPT_0456 | -
Decanoyl-[acyl-carrier protein]:malonyl-[acyl-carrier-protein] C-acyltransferase (decarboxylating) | CO(2) + 3-Oxododecanoyl-[acp] + holo-[acyl-carrier protein] <=> decanoyl-[acyl-carrier protein] + carboxyacetyl-[acyl-carrier protein] | intracellular | 2.3.1.179, 2.3.1.180, 2.3.1.41, 2.3.1.85, 2.3.1.86 | SPT_0459 | -
Octanoyl-[acyl-carrier protein]:malonyl-[acyl-carrier-protein] C-acyltransferase (decarboxylating) | CO(2) + 3-Oxodecanoyl-[acp] + holo-[acyl-carrier protein] <=> carboxyacetyl-[acyl-carrier protein] + octanoyl-[acyl-carrier protein] | intracellular | 2.3.1.179, 2.3.1.180, 2.3.1.41, 2.3.1.85, 2.3.1.86 | SPT_0459 | -
hexanoyl-[acyl-carrier protein]:malonyl-[acyl-carrier-protein] C-acyltransferase (decarboxylating) | CO(2) + 3-Oxooctanoyl-[acp] + holo-[acyl-carrier protein] <=> carboxyacetyl-[acyl-carrier protein] + Hexanoyl-[acp] | intracellular | 2.3.1.179, 2.3.1.180, 2.3.1.41, 2.3.1.85, 2.3.1.86 | SPT_0459 | -
Hexanoyl-[acyl-carrier protein]:malonyl-CoA C-acyltransferase(decarboxylating, oxoacyl- and enoyl-reducing) | H(+) + NADH(2-) + trans-Hex-2-enoyl-[acp] <=> Hexanoyl-[acp] + NAD(+) | intracellular | 1.3.1.9, 2.3.1.86 | SPT_0456 | -
Hexanoyl-[acyl-carrier protein]:oxoacyl- and enoyl-reducing and thioester-hydrolysing) | H(+) + trans-Hex-2-enoyl-[acp] + NADPH <=> Hexanoyl-[acp] + NADP(+) | intracellular | 1.3.1.10, 2.3.1.85 | SPT_0456 | -
Octanoyl-[acyl-carrier protein]:malonyl-CoA C-acyltransferase(decarboxylating, oxoacyl- and enoyl-reducing and thioester-hydrolysing) | H(+) + trans-Oct-2-enoyl-[acp] + NADPH <=> NADP(+) + octanoyl-[acyl-carrier protein] | intracellular | 1.3.1.10, 2.3.1.85 | SPT_0456 | -
Butyryl-[acyl-carrier protein]:malonyl-CoA C-acyltransferase(decarboxylating, oxoacyl- and enoyl-reducing and thioester-hydrolysing) | H(+) + But-2-enoyl-[acyl-carrier protein] + NADPH <=> Butyryl-[acp] + NADP(+) | intracellular | 1.3.1.10 | SPT_0456 | -
Butyryl-[acyl-carrier protein]:malonyl-CoA C-acyltransferase(decarboxylating, oxoacyl- and enoyl-reducing) | H(+) + NADH(2-) + But-2-enoyl-[acyl-carrier protein] <=> Butyryl-[acp] + NAD(+) | intracellular | 1.3.1.9, 2.3.1.86 | SPT_0456 | -
butyryl-[acyl-carrier protein]:malonyl-[acyl-carrier-protein] C-acyltransferase (decarboxylating) | CO(2) + 3-Oxohexanoyl-[acp] + holo-[acyl-carrier protein] <=> carboxyacetyl-[acyl-carrier protein] + Butyryl-[acp] | intracellular | 2.3.1.179, 2.3.1.180, 2.3.1.41, 2.3.1.85, 2.3.1.86 | SPT_0459 | -
Malonyl-CoA:[acyl-carrier-protein] S-malonyltransferase | CoA + carboxyacetyl-[acyl-carrier protein] <=> malonyl-CoA(5-) + holo-[acyl-carrier protein] | intracellular | 2.3.1.0, 2.3.1.39, 2.3.1.85, 2.3.1.86 | SPT_0457 | -
Acetyl-CoA:carbon-dioxide ligase (ADP-forming) | H(+) + malonyl-CoA(5-) + ADP + phosphate <=> acetyl-CoA(4-) + ATP + bicarbonate | intracellular | 6.4.1.2 | SPT_0460 or SPT_0462 or SPT_0463 or SPT_0464 | -
Octanoyl-[acyl-carrier protein]:malonyl-CoA C-acyltransferase(decarboxylating, oxoacyl- and enoyl-reducing) | H(+) + NADH(2-) + trans-Oct-2-enoyl-[acp] <=> NAD(+) + octanoyl-[acyl-carrier protein] | intracellular | 1.3.1.9, 2.3.1.86 | SPT_0456 | -

Genes: SPT_0456, SPT_0461, SPT_0459, SPT_0458, SPT_1406, SPT_0866, SPT_0454, SPT_0457, SPT_0460, SPT_0462, SPT_0463, SPT_0464

Subsystem: Fatty acid biosynthesis